# Cardiolipin Biosynthesis CL(18:0/20:4(5Z,8Z,11Z,14Z)/22:5(7Z,10Z,13Z,16Z,19Z)/22:5(4Z,7Z,10Z,13Z,16Z)) (SMP0078476, PW079492)

Organism: Bos taurus
Category: Metabolic

## Description
Cardiolipin (CL) is an important component of the inner mitochondrial membrane where it constitutes about 20% of the total lipid composition. It is essential for the optimal function of numerous enzymes that are involved in mitochondrial energy metabolism. (Wikipedia) Cardiolipin biosynthesis occurs mainly in the mitochondria, but there also exists an alternative synthesis route for CDP-diacylglycerol that takes place in the endoplasmic reticulum. This second route may supplement this pathway. All membrane-localized enzymes are coloured dark green in the image. First, dihydroxyacetone phosphate (or glycerone phosphate) from glycolysis is used by the cytosolic enzyme glycerol-3-phosphate dehydrogenase [NAD(+)] to synthesize sn-glycerol 3-phosphate. Second, the mitochondrial outer membrane enzyme glycerol-3-phosphate acyltransferase esterifies an acyl-group to the sn-1 position of sn-glycerol 3-phosphate to form 1-acyl-sn-glycerol 3-phosphate (lysophosphatidic acid or LPA). Third, the enzyme 1-acyl-sn-glycerol-3-phosphate acyltransferase converts LPA into phosphatidic acid (PA or 1,2-diacyl-sn-glycerol 3-phosphate) by esterifying an acyl-group to the sn-2 position of the glycerol backbone. PA is then transferred to the inner mitochondrial membrane to continue cardiolipin synthesis. Fourth, magnesium-dependent phosphatidate cytidylyltransferase catalyzes the conversion of PA into CDP-diacylglycerol. Fifth, CDP-diacylglycerol--glycerol-3-phosphate 3-phosphatidyltransferase synthesizes phosphatidylglycerophosphate (PGP). Sixth, phosphatidylglycerophosphatase and protein-tyrosine phosphatase dephosphorylates PGP to form phosphatidylglycerol (PG). Last, cardiolipin synthase catalyzes the synthesis of cardiolipin by transferring a phosphatidyl group from a second CDP-diacylglycerol to PG. It requires a divalent metal cation cofactor.

## Proteins
Glycerol-3-phosphate dehydrogenase [NAD(+)], cytoplasmic (GPD1, Q5EA88); Phosphatidate cytidylyltransferase 2 (CDS2, A0JNC1); Dihydroxyacetone phosphate acyltransferase (GNPAT, A4IF87); CDP-diacylglycerol--glycerol-3-phosphate 3-phosphatidyltransferase, mitochondrial (PGS1, Q2KJ28); CRLS1 protein (CRLS1, A5PJS7); Protein tyrosine phosphatase, mitochondrial 1 (PTPMT1, Q2NKZ7); 1-acyl-sn-glycerol-3-phosphate acyltransferase delta (AGPAT4, Q5E9R2)

## Metabolites
Arachidonyl-CoA; CDP-DG(18:0/20:4(5Z,8Z,11Z,14Z)); CDP-DG(22:5(7Z,10Z,13Z,16Z,19Z)/22:5(4Z,7Z,10Z,13Z,16Z)); CL(18:0/20:4(5Z,8Z,11Z,14Z)/22:5(7Z,10Z,13Z,16Z,19Z)/22:5(4Z,7Z,10Z,13Z,16Z)); Coenzyme A; Cytidine monophosphate; Cytidine triphosphate; Dihydroxyacetone phosphate; Glycerol 3-phosphate; Hydrogen Ion; LPA(18:0/0:0); NAD; NADH; PA(18:0/20:4(5Z,8Z,11Z,14Z)); PG(18:0/20:4(5Z,8Z,11Z,14Z)); PGP(18:0/20:4(5Z,8Z,11Z,14Z)); Phosphate; Pyrophosphate; Stearoyl-CoA; Water

## Reactions and transport
1. NADH + Dihydroxyacetone phosphate + Hydrogen Ion => NAD + Glycerol 3-phosphate; catalysed by Glycerol-3-phosphate dehydrogenase [NAD(+)], cytoplasmic (GPD1)
2. Stearoyl-CoA + Glycerol 3-phosphate => Coenzyme A + LPA(18:0/0:0); catalysed by Dihydroxyacetone phosphate acyltransferase (GNPAT)
3. LPA(18:0/0:0) + Arachidonyl-CoA => Coenzyme A + PA(18:0/20:4(5Z,8Z,11Z,14Z)); catalysed by 1-acyl-sn-glycerol-3-phosphate acyltransferase delta (AGPAT4)
4. Transport: PA(18:0/20:4(5Z,8Z,11Z,14Z)) [Mitochondrial Outer Membrane] => PA(18:0/20:4(5Z,8Z,11Z,14Z)) [Mitochondrial Inner Membrane]
5. Cytidine triphosphate + PA(18:0/20:4(5Z,8Z,11Z,14Z)) => CDP-DG(18:0/20:4(5Z,8Z,11Z,14Z)) + Pyrophosphate; catalysed by Phosphatidate cytidylyltransferase 2 (CDS2); EC 2.7.7.41
6. CDP-DG(18:0/20:4(5Z,8Z,11Z,14Z)) + Glycerol 3-phosphate => PGP(18:0/20:4(5Z,8Z,11Z,14Z)) + Cytidine monophosphate; catalysed by CDP-diacylglycerol--glycerol-3-phosphate 3-phosphatidyltransferase, mitochondrial (PGS1); EC 2.7.8.5
7. PGP(18:0/20:4(5Z,8Z,11Z,14Z)) + Water => PG(18:0/20:4(5Z,8Z,11Z,14Z)) + Phosphate; catalysed by Protein tyrosine phosphatase, mitochondrial 1 (PTPMT1)
8. PG(18:0/20:4(5Z,8Z,11Z,14Z)) + CDP-DG(22:5(7Z,10Z,13Z,16Z,19Z)/22:5(4Z,7Z,10Z,13Z,16Z)) => Cytidine monophosphate + CL(18:0/20:4(5Z,8Z,11Z,14Z)/22:5(7Z,10Z,13Z,16Z,19Z)/22:5(4Z,7Z,10Z,13Z,16Z)); catalysed by CRLS1 protein (CRLS1)

## Linked pathways
Glycolysis via Dihydroxyacetone phosphate